EMBL GEMs Klebsiella oxytoca CAV1374: Transport
Organism: Klebsiella oxytoca CAV1374
130 reactions and 227 genes.
The model file names no subsystems; reactions are grouped by the subsystem or pathway that their identifiers have in BiGG, VMH, KEGG or MetaCyc, so a group may be only a fragment of its pathway.

reaction | equation | compartment | EC | gene rule | PMID
2 Phosphoglycolate transport inout via proton symport | H+ [extracellular space] + 2-Phosphoglycolate [extracellular space] ⇌ 2-Phosphoglycolate [cytosol] + H+ [cytosol] | several | - | - | -
4-hydroxy-L-threonine transport | 4-Hydroxy-L-threonine [extracellular space] ⇌ 4-Hydroxy-L-threonine [periplasm] | several | - | WP_004129421.1 or WP_004849010.1 or WP_009652979.1 or WP_047724322.1 or WP_047725042.1 | -
N-Acetyl-D-glucosamine transport via PEP:Pyr PTS | Phosphoenolpyruvate [cytosol] + N-Acetyl-D-glucosamine [extracellular space] → N-Acetyl-D-glucosamine 6-phosphate [cytosol] + Pyruvate [cytosol] | several | - | (ptsH and WP_004848836.1 and WP_004852999.1) or (crr and ptsH and WP_004852999.1 and WP_014228844.1) | -
Adenosine transport in via proton symport | Adenosine [extracellular space] + H+ [extracellular space] → Adenosine [cytosol] + H+ [cytosol] | several | - | EL226_RS09200 or WP_009651814.1 or WP_014228069.1 or WP_014837350.1 or WP_025106640.1 | -
L-alanine transport via ABC system | ATP [cytosol] + H2O [cytosol] + L-Alanine [extracellular space] → ADP [cytosol] + L-Alanine [cytosol] + H+ [cytosol] + Phosphate [cytosol] | several | - | (WP_004099333.1 and WP_004129495.1 and WP_004848112.1 and WP_014228113.1 and WP_047724335.1) or (WP_004855045.1 and WP_004870185.1 and WP_032751575.1 and WP_032751579.1 and WP_047722848.1) | -
L-arabinose transport via ABC system | ATP [cytosol] + H2O [cytosol] + L-Arabinose [extracellular space] → ADP [cytosol] + L-Arabinose [cytosol] + H+ [cytosol] + Phosphate [cytosol] | several | 3.6.3.17 | WP_014229864.1 and WP_025106113.1 and WP_047723528.1 | -
L-arabinose transport via proton symport | L-Arabinose [extracellular space] + H+ [extracellular space] ⇌ L-Arabinose [cytosol] + H+ [cytosol] | several | - | WP_014226687.1 or WP_047724003.1 or WP_047724312.1 | -
Arbutin transport via PEPPyr PTS | Phosphoenolpyruvate [cytosol] + Arbutin [extracellular space] → Arbutin 6-phosphate [cytosol] + Pyruvate [cytosol] | several | - | npr and WP_032748526.1 and WP_047724116.1 | -
L-aspartate transport via ABC system | ATP [cytosol] + H2O [cytosol] + L-Aspartate [extracellular space] → ADP [cytosol] + L-Aspartate [cytosol] + H+ [cytosol] + Phosphate [cytosol] | several | 3.6.3.21 | WP_004848813.1 and WP_004848815.1 and WP_004848819.1 and WP_014837812.1 | -
L aspartate reversible transport via proton symport | L-Aspartate [extracellular space] + H+ [extracellular space] ⇌ L-Aspartate [cytosol] + H+ [cytosol] | several | - | gltP | -
Butanesulfonate transport via ABC system | ATP [cytosol] + H2O [cytosol] + Butanesulfonate [extracellular space] → ADP [cytosol] + H+ [cytosol] + Phosphate [cytosol] + Butanesulfonate [cytosol] | several | - | WP_014837527.1 and WP_047723672.1 and WP_047724343.1 | -
Calcium efflux  via ABC system | ATP [cytosol] + Calcium [cytosol] + H2O [cytosol] → ADP [cytosol] + H+ [cytosol] + Phosphate [cytosol] + Calcium [extracellular space] | several | 3.6.3, 3.6.3.8 | WP_032748592.1 | -
Cadminum transport out via antiport | Cadmium [cytosol] + H+ [extracellular space] + Potassium [extracellular space] → H+ [cytosol] + Potassium [cytosol] + Cadmium [extracellular space] | several | - | - | -
Cellobiose transport via PEP:Pyr PTS | Phosphoenolpyruvate [periplasm] + Cellobiose [extracellular space] → Pyruvate [periplasm] + 6pgg c [cytosol] | several | - | WP_004097653.1 | -
Cellobiose transport via PEP:Pyr PTS | Phosphoenolpyruvate [cytosol] + Cellobiose [extracellular space] → Pyruvate [periplasm] + 6pgg c [cytosol] | several | - | WP_004097653.1 | -
Choline transport via ABC system | ATP [cytosol] + H2O [cytosol] + Choline [extracellular space] → ADP [cytosol] + Choline [cytosol] + H+ [cytosol] + Phosphate [cytosol] | several | - | WP_014228066.1 and WP_023329014.1 and WP_032748114.1 and WP_047724362.1 | -
Citrate transport via acetate antiport | Acetate [cytosol] + Citrate [extracellular space] → Citrate [cytosol] + Acetate [extracellular space] | several | - | WP_047724510.1 | -
L-carnitine transport via ABC system | ATP [cytosol] + H2O [cytosol] + L-Carnitine [extracellular space] → ADP [cytosol] + L-Carnitine [cytosol] + H+ [cytosol] + Phosphate [cytosol] | several | - | WP_014228066.1 and WP_023329014.1 and WP_032748114.1 and WP_047724362.1 | -
Cytosine transport in via proton symport | Cytosine [extracellular space] + H+ [extracellular space] → Cytosine [cytosol] + H+ [cytosol] | several | - | WP_014228069.1 | -
Copper export via ATPase | ATP [cytosol] + Cu2+ [cytosol] + H2O [cytosol] → ADP [cytosol] + H+ [cytosol] + Phosphate [cytosol] + Cu2+ [extracellular space] | several | 3.6.3.4 | WP_000732275.1 or WP_001514621.1 | -
Cytidine transport in via proton symport | Cytidine [extracellular space] + H+ [extracellular space] → Cytidine [cytosol] + H+ [cytosol] | several | - | EL226_RS09200 or WP_009651814.1 or WP_014837350.1 or WP_025106640.1 | -
Diacetyl transport out via proton antiport | H+ [extracellular space] + Diacetyl [cytosol] → H+ [cytosol] + Diacetyl [extracellular space] | several | - | - | -
D-alanine transport via proton symport | D-Alanine [extracellular space] + H+ [extracellular space] ⇌ D-Alanine [cytosol] + H+ [cytosol] | several | - | WP_004128150.1 | -
Dodecanoate transport via proton symport | Dodecanoate (n-C12:0) [periplasm] + H+ [periplasm] → Dodecanoate (n-C12:0) [cytosol] + H+ [cytosol] | several | - | WP_025107263.1 or WP_032694845.1 | -
D-serine transport via proton symport | H+ [extracellular space] + D-Serine [extracellular space] ⇌ H+ [cytosol] + D-Serine [cytosol] | several | - | WP_004128150.1 | -
1-deoxy-d-xyluose transport | 1-deoxy-D-xylulose [extracellular space] ⇌ 1-deoxy-D-xylulose [periplasm] | several | - | WP_004129421.1 or WP_004849010.1 or WP_009652979.1 or WP_047724322.1 or WP_047725042.1 | -
Ethanolamine transport inout via proton symport | Ethanolamine [extracellular space] + H+ [extracellular space] → Ethanolamine [cytosol] + H+ [cytosol] | several | - | WP_004853049.1 or WP_032748166.1 | -
Ethanesulfonate transport via ABC system | ATP [cytosol] + H2O [cytosol] + Ethanesulfonate [extracellular space] → ADP [cytosol] + H+ [cytosol] + Phosphate [cytosol] + Ethanesulfonate [cytosol] | several | - | WP_014837527.1 and WP_047723672.1 and WP_047724343.1 | -
Iron (II) transport via ABC system | ATP [cytosol] + H2O [cytosol] + Fe2+ [extracellular space] → ADP [cytosol] + Fe2+ [cytosol] + H+ [cytosol] + Phosphate [cytosol] | several | - | WP_032751986.1 | -
Iron (III) transport via ABC system | ATP [cytosol] + H2O [cytosol] + Fe3+ [extracellular space] → ADP [cytosol] + Fe3+ [cytosol] + H+ [cytosol] + Phosphate [cytosol] | several | 3.6.3.30 | (WP_004851083.1 and WP_032749866.1 and WP_032749869.1) or (WP_032749866.1 and WP_032749868.1 and WP_032749869.1) or (WP_032749866.1 and WP_032749869.1 and WP_047723012.1) | -
Iron  III  dicitrate transport via ABC system | ATP [cytosol] + H2O [cytosol] + 2 Citrate [extracellular space] + Fe3+ [extracellular space] → ADP [cytosol] + 2 Citrate [cytosol] + Fe3+ [cytosol] + H+ [cytosol] + Phosphate [cytosol] | several | - | WP_032749869.1 and WP_047723012.1 | -
D-fructose transport via PEP:Pyr PTS | Phosphoenolpyruvate [cytosol] + D-Fructose [extracellular space] → D-Fructose 1-phosphate [cytosol] + Pyruvate [cytosol] | several | - | WP_004854593.1 or WP_014227271.1 or (EL226_RS18690 and WP_004131253.1) or (WP_004853863.1 and WP_014227271.1) or (npr and WP_014227271.1 and WP_047724116.1) or (ptsH and WP_004852698.1 and WP_004852999.1 and WP_014230167.1) or (WP_004097717.1 and EL226_RS21480 and npr and WP_014837995.1 and WP_047722740.1 and WP_047724116.1) | -
D-fructose transport in via proton symport (periplasm) | D-Fructose [periplasm] + H+ [periplasm] → D-Fructose [cytosol] + H+ [cytosol] | several | - | WP_009653261.1 | -
Fumarate reversible transport via symport | Fumarate [extracellular space] + H+ [extracellular space] ⇌ Fumarate [cytosol] + H+ [cytosol] | several | - | WP_014228451.1 | -
Glucose-6-phosphate transport via phosphate antiport | 2 Phosphate [cytosol] + D-Glucose 6-phosphate [extracellular space] → D-Glucose 6-phosphate [cytosol] + 2 Phosphate [extracellular space] | several | - | uhpT | -
D-galactose transport via ABC system | ATP [cytosol] + H2O [cytosol] + D-Galactose [extracellular space] → ADP [cytosol] + D-Galactose [cytosol] + H+ [cytosol] + Phosphate [cytosol] | several | 3.6.3.17 | WP_004852662.1 and WP_014230153.1 and WP_014230154.1 | -
D-galactonate transport via proton symport, reversible | D-Galactonate [extracellular space] + H+ [extracellular space] ⇌ D-Galactonate [cytosol] + H+ [cytosol] | several | - | WP_032751228.1 or WP_071846050.1 | -
D galactose transport in via proton symport | D-Galactose [extracellular space] + H+ [extracellular space] → D-Galactose [cytosol] + H+ [cytosol] | several | - | WP_004854145.1 or WP_014228060.1 or WP_047724003.1 | -
D-galacturonate transport via proton symport, reversible | D-Galacturonate [extracellular space] + H+ [extracellular space] ⇌ D-Galacturonate [cytosol] + H+ [cytosol] | several | - | WP_004854445.1 or WP_014228505.1 | -
D-glucosamine transport via PEP:Pyr PTS | Phosphoenolpyruvate [cytosol] + D-Glucosamine [extracellular space] → D-Glucosamine 6-phosphate [cytosol] + Pyruvate [cytosol] | several | - | ptsH and manX and manY and EL226_RS12115 and WP_004852999.1 | -
D-gluconate transport via proton symport, reversible | D-Gluconate [extracellular space] + H+ [extracellular space] ⇌ D-Gluconate [cytosol] + H+ [cytosol] | several | - | dsdX or WP_004134706.1 | -
D-glucose transport via PEP:Pyr PTS | Phosphoenolpyruvate [cytosol] + D-Glucose [extracellular space] → D-Glucose 6-phosphate [cytosol] + Pyruvate [cytosol] | several | - | (npr and WP_047723060.1 and WP_047724116.1) or (crr and ptsH and WP_004119586.1 and WP_004852999.1) or (crr and ptsH and WP_004852999.1 and WP_014228844.1) or (ptsH and manX and manY and EL226_RS12115 and WP_004852999.1) | -
D-glucuronate transport via proton symport, reversible | D-Glucuronate [extracellular space] + H+ [extracellular space] ⇌ D-Glucuronate [cytosol] + H+ [cytosol] | several | - | WP_004854445.1 or WP_014228505.1 or WP_025106505.1 | -
L-glutamine transport via ABC system | ATP [cytosol] + H2O [cytosol] + L-Glutamine [extracellular space] → ADP [cytosol] + L-Glutamine [cytosol] + H+ [cytosol] + Phosphate [cytosol] | several | 3.6.3.21 | (glnP and WP_004849106.1 and WP_004849110.1) or (EL226_RS13505 and WP_004848610.1 and WP_014228328.1) or (WP_004851660.1 and WP_014228110.1 and WP_025107213.1 and WP_032749661.1) | -
L-glutamate transport via ABC system | ATP [cytosol] + H2O [cytosol] + L-Glutamate [extracellular space] → ADP [cytosol] + L-Glutamate [cytosol] + H+ [cytosol] + Phosphate [cytosol] | several | 3.6.3.21 | (EL226_RS13505 and WP_004851660.1) or (WP_004848813.1 and WP_004848815.1 and WP_004848819.1 and WP_014837812.1) | -
L glutamate transport via proton symport  reversible | L-Glutamate [extracellular space] + H+ [extracellular space] ⇌ L-Glutamate [cytosol] + H+ [cytosol] | several | - | gltP or WP_014228451.1 | -
Na+/glutamate symport | L-Glutamate [extracellular space] + Sodium [extracellular space] → L-Glutamate [cytosol] + Sodium [cytosol] | several | - | WP_014227262.1 or WP_014228451.1 or WP_047724028.1 | -
Glycerol 3 phosphate transport in via proton symport | Glycerol 3-phosphate [extracellular space] + H+ [extracellular space] → Glycerol 3-phosphate [cytosol] + H+ [cytosol] | several | - | WP_014227316.1 | -
Glycine betaine transport via ABC system | ATP [cytosol] + H2O [cytosol] + Glycine betaine [extracellular space] → ADP [cytosol] + Glycine betaine [cytosol] + H+ [cytosol] + Phosphate [cytosol] | several | - | WP_014228066.1 and WP_023329014.1 and WP_032748114.1 and WP_047724362.1 | -
Sn-Glycerol 3-phosphate transport via ABC system | ATP [cytosol] + H2O [cytosol] + Glycerol 3-phosphate [extracellular space] → ADP [cytosol] + Glycerol 3-phosphate [cytosol] + H+ [cytosol] + Phosphate [cytosol] | several | 3.6.3.20 | WP_004126134.1 and WP_004855028.1 and WP_025107858.1 and WP_047722851.1 | -
Glycerol-3-phosphate : phosphate antiporter | Phosphate [cytosol] + Glycerol 3-phosphate [extracellular space] → Glycerol 3-phosphate [cytosol] + Phosphate [extracellular space] | several | - | WP_004852762.1 or WP_014227316.1 | -
Hexadecanoate transport via proton symport | H+ [extracellular space] + Hexadecanoate (n-C16:0) [extracellular space] → H+ [cytosol] + Hexadecanoate (n-C16:0) [cytosol] | several | - | WP_014839142.1 | -
Hexadecanoate transport via proton symport | H+ [periplasm] + Hexadecanoate (n-C16:0) [periplasm] → H+ [cytosol] + Hexadecanoate (n-C16:0) [cytosol] | several | - | WP_014839142.1 or WP_047723304.1 | -
Hexanesulfonate transport via ABC system | ATP [cytosol] + H2O [cytosol] + Hexanesulfonate [extracellular space] → ADP [cytosol] + H+ [cytosol] + Phosphate [cytosol] + Hexanesulfonate [cytosol] | several | - | WP_014837527.1 and WP_047723672.1 and WP_047724343.1 | -
Mercury transport | Hg2+ [extracellular space] ⇌ Hg2+ [cytosol] | several | - | - | -
L-histidine transport via ABC system | ATP [cytosol] + H2O [cytosol] + L-Histidine [extracellular space] → ADP [cytosol] + H+ [cytosol] + L-Histidine [cytosol] + Phosphate [cytosol] | several | 3.6.3.21 | WP_004852881.1 and WP_004852883.1 and WP_014230269.1 and WP_047723157.1 | -
L histidine reversible transport via proton symport | H+ [extracellular space] + L-Histidine [extracellular space] ⇌ H+ [cytosol] + L-Histidine [cytosol] | several | - | WP_014227936.1 | -
Ydroxyphenylacetate transport in via proton symporter | H+ [extracellular space] + 4-Hydroxyphenylacetate [extracellular space] ⇌ H+ [cytosol] + 4-Hydroxyphenylacetate [cytosol] | several | - | WP_032751157.1 | -
Hydroquinone transport inout via proton symport | H+ [extracellular space] + Hydroquinone [extracellular space] ⇌ H+ [cytosol] + Hydroquinone [cytosol] | several | - | - | -
L-isoleucine transport via ABC system | ATP [cytosol] + H2O [cytosol] + L-Isoleucine [extracellular space] → ADP [cytosol] + H+ [cytosol] + L-Isoleucine [cytosol] + Phosphate [cytosol] | several | - | (WP_004099333.1 and WP_004129495.1 and WP_004848112.1 and WP_014228113.1 and WP_047724335.1) or (WP_004855045.1 and WP_004870185.1 and WP_032751575.1 and WP_032751579.1 and WP_047722848.1) | -
L isoleucine reversible transport via proton symport | H+ [extracellular space] + L-Isoleucine [extracellular space] ⇌ H+ [cytosol] + L-Isoleucine [cytosol] | several | - | WP_014837566.1 | -
Inosine transport in via proton symport | H+ [extracellular space] + Inosine [extracellular space] → H+ [cytosol] + Inosine [cytosol] | several | - | WP_009651814.1 or WP_014228069.1 or WP_025106640.1 | -
Inositol transport in via proton symport | H+ [extracellular space] + Myo-Inositol [extracellular space] ⇌ H+ [cytosol] + Myo-Inositol [cytosol] | several | - | WP_014837228.1 | -
Isethionate transport via ABC system | ATP [cytosol] + H2O [cytosol] + Isethionate [extracellular space] → ADP [cytosol] + H+ [cytosol] + Phosphate [cytosol] + Isethionate [cytosol] | several | - | WP_014837527.1 and WP_047723672.1 and WP_047724343.1 | -
Potassium transport via uniport (facilitated diffusion) | Potassium [extracellular space] → Potassium [cytosol] | several | - | WP_029946974.1 | -
Lactose transport via ABC system (import) | ATP [cytosol] + H2O [cytosol] + Lactose [extracellular space] → ADP [cytosol] + H+ [cytosol] + Lactose [cytosol] + Phosphate [cytosol] | several | - | EL226_RS06460 and WP_014226679.1 and WP_014226680.1 | -
L-leucine transport via ABC system | ATP [cytosol] + H2O [cytosol] + L-Leucine [extracellular space] → ADP [cytosol] + H+ [cytosol] + L-Leucine [cytosol] + Phosphate [cytosol] | several | - | (WP_004099333.1 and WP_004129495.1 and WP_004848112.1 and WP_014228113.1 and WP_047724335.1) or (WP_004855045.1 and WP_004870185.1 and WP_032751575.1 and WP_032751577.1 and WP_047722848.1) or (WP_004855045.1 and WP_004870185.1 and WP_032751575.1 and WP_032751579.1 and WP_047722848.1) | -
L leucine reversible transport via proton symport | H+ [extracellular space] + L-Leucine [extracellular space] ⇌ H+ [cytosol] + L-Leucine [cytosol] | several | - | WP_014837566.1 | -
L-leucine transport in via sodium symport | L-Leucine [periplasm] + Sodium [periplasm] ⇌ L-Leucine [cytosol] + Sodium [cytosol] | several | - | WP_014837566.1 | -
L LACt3 | L-Lactate [cytosol] + H+ [extracellular space] → H+ [cytosol] + L-Lactate [extracellular space] | several | - | WP_032749147.1 | -
L lysine transport out via proton antiport reversible | L-Lysine [cytosol] + H+ [extracellular space] → H+ [cytosol] + L-Lysine [extracellular space] | several | - | WP_047723770.1 | -
Malate HNa lactate antiporter | L-Lactate [cytosol] + Sodium [cytosol] + 2 H+ [extracellular space] + L-Malate [extracellular space] → 2 H+ [cytosol] + L-Malate [cytosol] + L-Lactate [extracellular space] + Sodium [extracellular space] | several | - | WP_047723702.1 | -
L malate reversible transport via proton symport | H+ [extracellular space] + L-Malate [extracellular space] ⇌ H+ [cytosol] + L-Malate [cytosol] | several | - | WP_014228451.1 | -
Na+/malate symporter | L-Malate [extracellular space] + Sodium [extracellular space] → L-Malate [periplasm] + Sodium [periplasm] | several | - | WP_047724540.1 | -
Maltose transport via ABC system | ATP [cytosol] + H2O [cytosol] + Maltose [extracellular space] → ADP [cytosol] + H+ [cytosol] + Maltose [cytosol] + Phosphate [cytosol] | several | 3.6.3.19 | (WP_004848312.1 and WP_004848313.1 and WP_032748280.1) or (WP_004097756.1 and malK and WP_014227533.1 and WP_014227534.1 and WP_014228201.1) | -
Maltohexaose transport via ABC system | ATP [cytosol] + H2O [cytosol] + Maltohexaose [extracellular space] → ADP [cytosol] + H+ [cytosol] + Maltohexaose [cytosol] + Phosphate [cytosol] | several | - | WP_004097756.1 and malK and WP_014227533.1 and WP_014227534.1 and WP_014228201.1 | -
Maltose transport via PEP:Pyr PTS | Phosphoenolpyruvate [cytosol] + Maltose [extracellular space] → Maltose 6'-phosphate [cytosol] + Pyruvate [cytosol] | several | - | (npr and WP_047723389.1 and WP_047724116.1) or (crr and ptsH and WP_004119586.1 and WP_004852999.1 and WP_014228201.1) | -
Maltotriose transport via ABC system | ATP [cytosol] + H2O [cytosol] + Maltotriose [extracellular space] → ADP [cytosol] + H+ [cytosol] + Maltotriose [cytosol] + Phosphate [cytosol] | several | 3.6.3 | WP_004097756.1 and malK and WP_014227533.1 and WP_014227534.1 and WP_014228201.1 | -
D-mannose transport via PEP:Pyr PTS | Phosphoenolpyruvate [cytosol] + D-Mannose [extracellular space] → D-Mannose 6-phosphate [cytosol] + Pyruvate [cytosol] | several | - | (npr and WP_004854593.1 and WP_047724116.1) or (ptsH and manX and manY and EL226_RS12115 and WP_004852999.1) | -
L-methionine transport via ABC system | ATP [cytosol] + H2O [cytosol] + L-Methionine [extracellular space] → ADP [cytosol] + H+ [cytosol] + L-Methionine [cytosol] + Phosphate [cytosol] | several | - | (WP_004098791.1 and EL226_RS23745 and WP_004098793.1) or (WP_032719155.1 and WP_047723709.1 and WP_047723711.1) | -
Magnesium transport in/out via permease (no H+) | Magnesium [extracellular space] → Magnesium [cytosol] | several | - | WP_002118270.1 or WP_004850311.1 or WP_014230209.1 | -
Manganese transport via ABC system | ATP [cytosol] + H2O [cytosol] + Mn2+ [extracellular space] → ADP [cytosol] + H+ [cytosol] + Mn2+ [cytosol] + Phosphate [cytosol] | several | 3.6.3.35 | WP_047722760.1 | -
Mannitol transport via PEP:Pyr PTS | Phosphoenolpyruvate [cytosol] + D-Mannitol [extracellular space] → D-Mannitol 1-phosphate [cytosol] + Pyruvate [cytosol] | several | - | ptsH and WP_004852999.1 and WP_004855446.1 | -
Methanesulfonate transport via ABC system | ATP [cytosol] + H2O [cytosol] + Methanesulfonate [extracellular space] → ADP [cytosol] + H+ [cytosol] + Methanesulfonate [cytosol] + Phosphate [cytosol] | several | - | WP_014837527.1 and WP_047723672.1 and WP_047724343.1 | -
NADH: quinone oxidoreductas, NQR-type | 4 H+ [cytosol] + Sodium [cytosol] + Nicotinamide adenine dinucleotide - reduced [cytosol] + Ubiquinone-8 [cytosol] → Nicotinamide adenine dinucleotide [cytosol] + Ubiquinol-8 [cytosol] + 3 H+ [periplasm] + Sodium [periplasm] | several | - | EL226_RS23575 and WP_004847919.1 and WP_004847924.1 and WP_004847929.1 and WP_047724382.1 and WP_047724384.1 | -
Sodium proton antiporter (H:NA is 2) | Sodium [cytosol] + 2 H+ [extracellular space] → 2 H+ [cytosol] + Sodium [extracellular space] | several | - | WP_032747878.1 | -
Nickel transport via ABC system | ATP [cytosol] + H2O [cytosol] + Nickel [extracellular space] → ADP [cytosol] + H+ [cytosol] + Nickel [cytosol] + Phosphate [cytosol] | several | 3.6.3.24 | WP_025107282.1 or (WP_025107282.1 and WP_047723709.1) | -
Octadecanoate transport via proton symport | H+ [extracellular space] + Octadecanoate (n-C18:0) [extracellular space] → H+ [cytosol] + Octadecanoate (n-C18:0) [cytosol] | several | - | WP_014839142.1 | -
Octadecanoate transport via proton symport | H+ [periplasm] + Octadecanoate (n-C18:0) [periplasm] → H+ [cytosol] + Octadecanoate (n-C18:0) [cytosol] | several | - | WP_014230289.1 | -
Octadecenoate transport via proton symport | H+ [periplasm] + Octadecenoate (n-C18:1) [periplasm] → H+ [cytosol] + Octadecenoate (n-C18:1) [cytosol] | several | - | WP_014230289.1 | -
L phenylalanine reversible transport via proton symport | H+ [extracellular space] + L-Phenylalanine [extracellular space] ⇌ H+ [cytosol] + L-Phenylalanine [cytosol] | several | - | WP_014227936.1 or WP_032748549.1 | -
Phosphate transport via ABC system | ATP [cytosol] + H2O [cytosol] + Phosphate [extracellular space] → ADP [cytosol] + H+ [cytosol] + 2 Phosphate [cytosol] | several | 3.6.3.27 | pstC and WP_004127017.1 and WP_004855746.1 and WP_004855748.1 | -
Phosphate transport in/out via three Na+ symporter | 3 Sodium [extracellular space] + Phosphate [extracellular space] → 3 Sodium [cytosol] + Phosphate [cytosol] | several | - | WP_009651734.1 | -
L-proline transport via ABC system | ATP [cytosol] + H2O [cytosol] + L-Proline [extracellular space] → ADP [cytosol] + H+ [cytosol] + Phosphate [cytosol] + L-Proline [cytosol] | several | - | (WP_004853458.1 and WP_014226499.1 and WP_047723042.1) or (WP_014228066.1 and WP_023329014.1 and WP_032748114.1 and WP_047724362.1) | -
Putrescine transport via ABC system | ATP [cytosol] + H2O [cytosol] + Putrescine [extracellular space] → ADP [cytosol] + H+ [cytosol] + Phosphate [cytosol] + Putrescine [cytosol] | several | 3.6.3.31 | (WP_004100581.1 and WP_004849369.1 and WP_014228601.1 and WP_047724206.1) or (WP_004849958.1 and WP_004849960.1 and WP_004849963.1 and WP_014228869.1) or (WP_004850598.1 and WP_014838383.1 and WP_042945096.1 and WP_047723840.1) | -
Agmatine/putrescine antiporter (periplasm) | Putrescine [cytosol] + Agmatine [periplasm] ⇌ Agmatine [cytosol] + Putrescine [periplasm] | several | - | WP_004851304.1 or WP_032748549.1 | -
Raffinose transport in via proton symport | H+ [extracellular space] + Raffinose [extracellular space] → H+ [cytosol] + Raffinose [cytosol] | several | - | - | -
D-ribose transport via ABC system | ATP [cytosol] + H2O [cytosol] + D-Ribose [extracellular space] → ADP [cytosol] + H+ [cytosol] + Phosphate [cytosol] + D-Ribose [cytosol] | several | 3.6.3.17 | (WP_004098052.1 and WP_014227645.1 and WP_032747650.1 and WP_032747652.1) or (WP_004855789.1 and rbsC and WP_047722782.1 and WP_047722783.1) | -
Ferredoxin:NAD oxidoreductase ( 2 protons traslocation) | 3 H+ [cytosol] + Nicotinamide adenine dinucleotide [cytosol] + Ferredoxin (reduced form 4:2) [cytosol] → Nicotinamide adenine dinucleotide - reduced [cytosol] + 2 H+ [extracellular space] + Ferredoxin (oxidized form 4:2) [cytosol] | several | - | rsxA and WP_004851428.1 and WP_004851434.1 and WP_004851436.1 and WP_047723722.1 and WP_047723723.1 | -
L serine reversible transport via proton symport | H+ [extracellular space] + L-Serine [extracellular space] ⇌ H+ [cytosol] + L-Serine [cytosol] | several | - | WP_032751049.1 | -
SKMt2 | H+ [extracellular space] + Shikimate [extracellular space] ⇌ H+ [cytosol] + Shikimate [cytosol] | several | - | WP_004126314.1 | -
Sulfate transport in via proton symport | H+ [extracellular space] + Sulfate [extracellular space] → H+ [cytosol] + Sulfate [cytosol] | several | - | WP_047723201.1 | -
Spermidine transport via ABC system | ATP [cytosol] + H2O [cytosol] + Spermidine [extracellular space] → ADP [cytosol] + H+ [cytosol] + Phosphate [cytosol] + Spermidine [cytosol] | several | 3.6.3.31 | (WP_004849958.1 and WP_004849960.1 and WP_004849963.1 and WP_014228869.1) or (WP_004850598.1 and WP_014838383.1 and WP_042945096.1 and WP_047723840.1) | -
Sulfur diffusion | Sulfur [extracellular space] ⇌ Sulfur [cytosol] | several | - | none (spontaneous) | -
Succinate efflux via proton symport | H+ [cytosol] + Succinate [cytosol] → H+ [extracellular space] + Succinate [extracellular space] | several | - | WP_014228392.1 | -
Sucrose transport via PEP:Pyr PTS | Phosphoenolpyruvate [cytosol] + Sucrose [extracellular space] → Pyruvate [cytosol] + Sucrose 6-phosphate [cytosol] | several | - | WP_047723713.1 | -
Sulfoacetate transport via ABC system | ATP [cytosol] + H2O [cytosol] + Sulfoacetate [extracellular space] → ADP [cytosol] + H+ [cytosol] + Phosphate [cytosol] + Sulfoacetate [cytosol] | several | - | WP_014837527.1 and WP_047723672.1 and WP_047724343.1 | -
Sulfate transport via ABC system | ATP [cytosol] + H2O [cytosol] + Sulfate [extracellular space] → ADP [cytosol] + H+ [cytosol] + Phosphate [cytosol] + Sulfate [cytosol] | several | 3.6.3.25 | (WP_004123378.1 and WP_004853015.1 and WP_014230322.1 and WP_047723141.1) or (WP_004123378.1 and WP_004126718.1 and WP_004853015.1 and WP_009654873.1 and WP_047723141.1) | -
Taurine transport via ABC system | ATP [cytosol] + H2O [cytosol] + Taurine [extracellular space] → ADP [cytosol] + H+ [cytosol] + Phosphate [cytosol] + Taurine [cytosol] | several | 3.6.3.36 | (WP_004848135.1 and WP_032694130.1 and WP_047724328.1) or (WP_014837527.1 and WP_047723672.1 and WP_047724343.1) | -
Thiamine transport via ABC system | ATP [cytosol] + H2O [cytosol] + Thiamin [extracellular space] → ADP [cytosol] + H+ [cytosol] + Phosphate [cytosol] + Thiamin [cytosol] | several | - | WP_032747954.1 and WP_047724501.1 and WP_047724503.1 | -
Thymidine transport in via proton symport | H+ [extracellular space] + Thymidine [extracellular space] → H+ [cytosol] + Thymidine [cytosol] | several | - | EL226_RS09200 or WP_009651814.1 or WP_014837350.1 or WP_025106640.1 | -
Trehalose transport via PEP:Pyr PTS | Phosphoenolpyruvate [cytosol] + Trehalose [extracellular space] → Pyruvate [cytosol] + Alpha,alpha'-Trehalose 6-phosphate [cytosol] | several | 2.7.1.69 | (npr and WP_047723713.1 and WP_047724116.1) or (crr and ptsH and WP_004852999.1 and WP_014227666.1) | -
L tryptophan reversible transport via proton symport | H+ [extracellular space] + L-Tryptophan [extracellular space] ⇌ H+ [cytosol] + L-Tryptophan [cytosol] | several | - | WP_014227936.1 or WP_047722878.1 | -
Thiosulfate transport via ABC system | ATP [cytosol] + H2O [cytosol] + Thiosulfate [extracellular space] → ADP [cytosol] + H+ [cytosol] + Phosphate [cytosol] + Thiosulfate [cytosol] | several | 3.6.3.25 | (WP_004123378.1 and WP_004126718.1 and WP_004853015.1 and WP_047723141.1) or (WP_004123378.1 and WP_004853015.1 and WP_014230322.1 and WP_047723141.1) | -
Tetradecanoate transport via proton symport | H+ [extracellular space] + Tetradecanoate (n-C14:0) [extracellular space] → H+ [cytosol] + Tetradecanoate (n-C14:0) [cytosol] | several | - | WP_014839142.1 | -
Tetradecanoate transport via proton symport | H+ [periplasm] + Tetradecanoate (n-C14:0) [periplasm] → H+ [cytosol] + Tetradecanoate (n-C14:0) [cytosol] | several | - | WP_025107263.1 or WP_032694845.1 | -
L tyrosine reversible transport via proton symport | H+ [extracellular space] + L-Tyrosine [extracellular space] ⇌ H+ [cytosol] + L-Tyrosine [cytosol] | several | - | WP_014227936.1 or WP_032748549.1 | -
Uracil transport in via proton symport | H+ [extracellular space] + Uracil [extracellular space] → H+ [cytosol] + Uracil [cytosol] | several | - | WP_004853099.1 or WP_047724112.1 | -
L-valine transport via ABC system | ATP [cytosol] + H2O [cytosol] + L-Valine [extracellular space] → ADP [cytosol] + H+ [cytosol] + Phosphate [cytosol] + L-Valine [cytosol] | several | - | (WP_004099333.1 and WP_004129495.1 and WP_004848112.1 and WP_014228113.1 and WP_047724335.1) or (WP_004855045.1 and WP_004870185.1 and WP_032751575.1 and WP_032751579.1 and WP_047722848.1) | -
L valine reversible transport via proton symport | H+ [extracellular space] + L-Valine [extracellular space] ⇌ H+ [cytosol] + L-Valine [cytosol] | several | - | WP_014837566.1 | -
Xanthine transport in via proton symport | H+ [extracellular space] + Xanthine [extracellular space] → H+ [cytosol] + Xanthine [cytosol] | several | - | WP_004855527.1 or WP_014229771.1 | -
D-xylose transport via ABC system | ATP [cytosol] + H2O [cytosol] + D-Xylose [extracellular space] → ADP [cytosol] + H+ [cytosol] + Phosphate [cytosol] + D-Xylose [cytosol] | several | - | WP_004855381.1 and WP_014227205.1 and WP_032751665.1 | -
D-xylose transport in via proton symport | H+ [extracellular space] + D-Xylose [extracellular space] → H+ [cytosol] + D-Xylose [cytosol] | several | - | WP_009653261.1 or WP_047724003.1 | -
Zinc transport via ABC system | ATP [cytosol] + H2O [cytosol] + Zinc [extracellular space] → ADP [cytosol] + H+ [cytosol] + Phosphate [cytosol] + Zinc [cytosol] | several | 3.6.3.5 | WP_047722760.1 | -
Cobalt transport via ABC system | ATP [cytosol] + H2O [cytosol] + Co2+ [extracellular space] → ADP [cytosol] + Co2+ [cytosol] + H+ [cytosol] + Phosphate [cytosol] | several | - | WP_004133685.1 and WP_014226626.1 and WP_025107439.1 | -
Cobalt (Co+2) transport via diffusion (extracellular to cytoplasm) | Co2+ [cytosol] ⇌ Co2+ [extracellular space] | several | - | WP_002118270.1 | -
Formate transport in via proton symport | Formate [extracellular space] + H+ [extracellular space] → Formate [cytosol] + H+ [cytosol] | several | - | WP_004849465.1 | -
Formate transport via diffusion | Formate [cytosol] → Formate [extracellular space] | several | - | WP_004849465.1 | -
Nitrite transport in via proton symport, reversible | H+ [extracellular space] + Nitrite [extracellular space] ⇌ H+ [cytosol] + Nitrite [cytosol] | several | - | WP_032751537.1 | -
Nitrate transport in via nitrite antiport | Nitrite [cytosol] + Nitrate [extracellular space] → Nitrate [cytosol] + Nitrite [extracellular space] | several | - | WP_032749179.1 | -

Genes: WP_004129421.1, WP_004849010.1, WP_009652979.1, WP_047724322.1, WP_047725042.1, ptsH, WP_004848836.1, WP_004852999.1, crr, WP_014228844.1, EL226_RS09200, WP_009651814.1, WP_014228069.1, WP_014837350.1, WP_025106640.1, WP_004851304.1, WP_032748549.1, WP_004099333.1, WP_004129495.1, WP_004848112.1, WP_014228113.1, WP_047724335.1, WP_004855045.1, WP_004870185.1, WP_032751575.1, WP_032751579.1, WP_047722848.1, WP_014229864.1, WP_025106113.1, WP_047723528.1, WP_014226687.1, WP_047724003.1, WP_047724312.1, npr, WP_032748526.1, WP_047724116.1, WP_004848813.1, WP_004848815.1, WP_004848819.1, WP_014837812.1, gltP, WP_014837527.1, WP_047723672.1, WP_047724343.1, WP_032748592.1, WP_004097653.1, WP_014228066.1, WP_023329014.1, WP_032748114.1, WP_047724362.1, WP_047724510.1, WP_004133685.1, WP_014226626.1, WP_025107439.1, WP_002118270.1, WP_000732275.1, WP_001514621.1, WP_004128150.1, WP_025107263.1, WP_032694845.1, WP_004853049.1, WP_032748166.1, WP_032751986.1, WP_004851083.1, WP_032749866.1, WP_032749869.1, WP_032749868.1, WP_047723012.1, WP_004849465.1, WP_004854593.1, WP_014227271.1, EL226_RS18690, WP_004131253.1, WP_004853863.1, WP_004852698.1, WP_014230167.1, WP_004097717.1, EL226_RS21480, WP_014837995.1, WP_047722740.1, WP_009653261.1, WP_014228451.1, uhpT, WP_004852662.1, WP_014230153.1, WP_014230154.1, WP_032751228.1, WP_071846050.1, WP_004854145.1, WP_014228060.1, WP_004854445.1, WP_014228505.1, manX, manY, EL226_RS12115, dsdX, WP_004134706.1, WP_047723060.1, WP_004119586.1, WP_025106505.1, glnP, WP_004849106.1, WP_004849110.1, EL226_RS13505, WP_004848610.1, WP_014228328.1, WP_004851660.1, WP_014228110.1, WP_025107213.1, WP_032749661.1, WP_014227262.1, WP_047724028.1, WP_014227316.1, WP_004126134.1, WP_004855028.1, WP_025107858.1, WP_047722851.1, WP_004852762.1, WP_014839142.1, WP_047723304.1, WP_004852881.1, WP_004852883.1, WP_014230269.1, WP_047723157.1, WP_014227936.1, WP_032751157.1, WP_014837566.1, WP_014837228.1, WP_029946974.1, EL226_RS06460, WP_014226679.1, WP_014226680.1, WP_032751577.1, WP_032749147.1, WP_047723770.1, WP_047723702.1, WP_047724540.1, WP_004848312.1, WP_004848313.1, WP_032748280.1, WP_004097756.1, malK, WP_014227533.1, WP_014227534.1, WP_014228201.1, WP_047723389.1, WP_004098791.1, EL226_RS23745, WP_004098793.1, WP_032719155.1, WP_047723709.1, WP_047723711.1, WP_004850311.1, WP_014230209.1, WP_047722760.1, WP_004855446.1, EL226_RS23575, WP_004847919.1, WP_004847924.1, WP_004847929.1, WP_047724382.1, WP_047724384.1, WP_032747878.1, WP_025107282.1, WP_032751537.1, WP_032749179.1, WP_014230289.1, pstC, WP_004127017.1, WP_004855746.1, WP_004855748.1, WP_009651734.1, WP_004853458.1, WP_014226499.1, WP_047723042.1, WP_004100581.1, WP_004849369.1, WP_014228601.1, WP_047724206.1, WP_004849958.1, WP_004849960.1, WP_004849963.1, WP_014228869.1, WP_004850598.1, WP_014838383.1, WP_042945096.1, WP_047723840.1, WP_004098052.1, WP_014227645.1, WP_032747650.1, WP_032747652.1, WP_004855789.1, rbsC, WP_047722782.1, WP_047722783.1, rsxA, WP_004851428.1, WP_004851434.1, WP_004851436.1, WP_047723722.1, WP_047723723.1, WP_032751049.1, WP_004126314.1, WP_047723201.1, WP_014228392.1, WP_047723713.1, WP_004123378.1, WP_004853015.1, WP_014230322.1, WP_047723141.1, WP_004126718.1, WP_009654873.1, WP_004848135.1, WP_032694130.1, WP_047724328.1, WP_032747954.1, WP_047724501.1, WP_047724503.1, WP_014227666.1, WP_047722878.1, WP_004853099.1, WP_047724112.1, WP_004855527.1, WP_014229771.1, WP_004855381.1, WP_014227205.1, WP_032751665.1